One subsystem of blankName (saracardoso/Metabolic_Models), a genome-scale metabolic model of Homo sapiens: 19 reactions and 16 genes.

reaction | equation | compartment | EC | gene rule | PMID
MAR03275 | FAD + linoleoyl-CoA → FADH2 + trans,cis,cis-2,9,12-octadecatrienoyl-CoA | mitochondria | 1.3.8.7, 1.3.8.8, 1.3.8.9, 1.3.99.- | ACADVL or ACADL or ACADM or ACAD9 | 8973539, 10407780, 11356167
MAR03277 | H2O + trans,cis,cis-2,9,12-octadecatrienoyl-CoA → (3S)-3-hydroxylinoleoyl-CoA | mitochondria | 4.2.1.17 | HADHA and EHHADH and ECHS1 | 9920399, 10407780, 7923814, 9568246
MAR03278 | (3S)-3-hydroxylinoleoyl-CoA + NAD+ → 3-oxolinoleoyl-CoA + H+ + NADH | mitochondria | 1.1.1.35, 1.1.1.211 | HSD17B10 and HADHA and HADH | 7846063
MAR03279 | 3-oxolinoleoyl-CoA + CoA → acetyl-CoA + cis,cis-palmito-7,10-dienoyl-CoA | mitochondria | 2.3.1.16, 1.1.1.211 | HADHA and HADHB and ACAA2 | 10407780, 9920399, 7923814, 9568246
MAR03280 | cis,cis-palmito-7,10-dienoyl-CoA + FAD → FADH2 + trans,cis,cis-2,7,10-hexadecatrienoyl-CoA | mitochondria | 1.3.8.7, 1.3.8.8, 1.3.8.9, 1.3.99.- | ACADVL or ACADL or ACADM or ACAD9 | 8973539, 10407780, 11356167
MAR03281 | H2O + trans,cis,cis-2,7,10-hexadecatrienoyl-CoA → (3S)-3-hydroxy-cis,cis-palmito-7,10-dienoyl-CoA | mitochondria | 4.2.1.17 | HADHA and EHHADH and ECHS1 | 9920399, 9568246, 7923814, 10407780, 7775433, 10407780
MAR03282 | (3S)-3-hydroxy-cis,cis-palmito-7,10-dienoyl-CoA + NAD+ → 3-oxo-cis,cis-7,10-hexadecadienoyl-CoA + H+ + NADH | mitochondria | 1.1.1.35, 1.1.1.211 | HSD17B10 and HADHA and HADH | 10407780, 7775433
MAR03283 | 3-oxo-cis,cis-7,10-hexadecadienoyl-CoA + CoA → acetyl-CoA + cis,cis-myristo-5,8-dienoyl-CoA | mitochondria | 2.3.1.16, 1.1.1.211 | HADHA and HADHB and ACAA2 | 10407780, 9568246, 7923814, 9920399, 7775433, 10407780
MAR03284 | cis,cis-myristo-5,8-dienoyl-CoA + FAD → FADH2 + trans-2-cis,cis-5,8-tetradecatrienoyl-CoA | mitochondria | 1.3.8.7, 1.3.8.8, 1.3.8.9, 1.3.99.- | ACADVL or ACADL or ACADM or ACAD9 | 8973539, 10407780, 11356167 Closed in the default model.
MAR03285 | H2O + trans-2-cis,cis-5,8-tetradecatrienoyl-CoA → 3(S)-hydroxy-(5Z,8Z)-tetradecadienoyl-CoA | mitochondria | 4.2.1.17 | HADHA and EHHADH and ECHS1 | -
MAR03286 | 3(S)-hydroxy-(5Z,8Z)-tetradecadienoyl-CoA + NAD+ → 3-oxo-cis,cis-5,8-tetradecadienoyl-CoA + H+ + NADH | mitochondria | 1.1.1.35, 1.1.1.211 | HSD17B10 and HADHA and HADH | -
MAR03287 | 3-oxo-cis,cis-5,8-tetradecadienoyl-CoA + CoA → acetyl-CoA + cis,cis-3,6-dodecadienoyl-CoA | mitochondria | 2.3.1.16, 1.1.1.211 | HADHA and HADHB and ACAA2 | -
MAR03288 | cis,cis-3,6-dodecadienoyl-CoA → trans,cis-lauro-2,6-dienoyl-CoA | mitochondria | 5.3.3.8, 5.3.3.- | ECH1 or ECI1 or ECI2 or EHHADH | 10407780
MAR03290 | H2O + trans,cis-lauro-2,6-dienoyl-CoA → (3S)-3-hydroxydodec-cis-6-enoyl-CoA | mitochondria | 4.2.1.17 | HADHA and EHHADH and ECHS1 | 9920399, 10407780, 7923814, 9568246
MAR03292 | (3S)-3-hydroxydodec-cis-6-enoyl-CoA + NAD+ → 3-oxolaur-6-cis-enoyl-CoA + H+ + NADH | mitochondria | 1.1.1.35, 1.1.1.211 | HSD17B10 and HADHA and HADH | -
MAR03293 | 3-oxolaur-6-cis-enoyl-CoA + CoA → 4-cis-decenoyl-CoA + acetyl-CoA | mitochondria | 2.3.1.16, 1.1.1.211 | HADHA and HADHB and ACAA2 | 7923814, 9920399, 10407780, 9568246
MAR03294 | 4-cis-decenoyl-CoA + FAD → 2-trans-4-cis-decadienoyl-CoA + FADH2 | mitochondria | 1.3.8.7, 1.3.8.8, 1.3.8.9, 1.3.99.- | ACADVL or ACADL or ACADM or ACAD9 | 8973539, 10407780, 11356167 Closed in the default model.
MAR03296 | 2-trans-4-cis-decadienoyl-CoA + H+ + NADH → NAD+ + trans-3-decenoyl-CoA | mitochondria | 1.3.1.34 | DECR1 or DECR2 | 7775433, 11356164 Closed in the default model.
MAR03298 | (2E)-decenoyl-CoA ⇌ trans-3-decenoyl-CoA | mitochondria | 5.3.3.8 | ECI1 or ECI2 | 11356164, 7775433

Subsystem: Beta oxidation of di-unsaturated fatty acids (n-6) (mitochondrial)